A KEGG organism pathway
Organism: Salmonella enterica subsp. enterica serovar Enteritidis OLF-SE1-1019-1 (Prokaryotes > Bacteria > Enterobacteria > Salmonella)
Genes are placed on KEGG's reference pathway by orthology. The organism may not use every step.

[Interactions and regulation (reference wiring, genes placed by orthology)]
IY59_12580 [ptsI] activates IY59_12575 [ptsH] by phosphorylation.
IY59_12575 [ptsH] activates the complex of IY59_12585 [crr] + IY59_09815 [ptsG], IY59_03395 [nagE], IY59_12585 [crr], IY59_13270 [scrA], the complex of IY59_22260 [treB] + IY59_12585 [crr], the complex of IY59_09160 [celB] + IY59_09165 [celA] + IY59_09155 [celC], IY59_18550 [mtlA], the complex of IY59_06360 [manZ] + IY59_06365 [manY] + IY59_06370 [manX], the complex of srlE + IY59_14185 [srlB] + srlA, the complex of IY59_07640 [gatB]/IY59_16355 [gatB] + IY59_07635 [gatC]/IY59_16360 [gatC] + IY59_07625 [gatA]/IY59_16350 [gatA], the complex of IY59_04365 [ulaA]/IY59_12080 [ulaA]/IY59_21990 [ulaA] + IY59_12090 [ulaC]/IY59_22000 [ulaC] + IY59_04370 [ulaB]/IY59_12085 [ulaB]/IY59_21995 [ulaB], the complex of IY59_18980 [dgaB] + IY59_18985 [dgaA] + IY59_18970 [dgaD] + IY59_18975 [dgaC] and the complex of IY59_22795 [gfrD] + IY59_22790 [gfrC] + IY59_22785 [gfrB] + IY59_22780 [gfrA] by phosphorylation.
The complex of IY59_12585 [crr] + IY59_09815 [ptsG] is linked to D-Glucose 6-phosphate (relation type not given).
The complex of IY59_06360 [manZ] + IY59_06365 [manY] + IY59_06370 [manX] is linked to D-Mannose 6-phosphate (relation type not given).
IY59_03395 [nagE] is linked to N-Acetyl-D-glucosamine 6-phosphate (relation type not given).
IY59_12585 [crr] is linked to Maltose 6'-phosphate/D-Glucose 6-phosphate (relation type not given).
The complex of IY59_22795 [gfrD] + IY59_22790 [gfrC] + IY59_22785 [gfrB] + IY59_22780 [gfrA] is linked to Fructoselysine 6-phosphate/Glucoselysine-6-phosphate (relation type not given).
IY59_13270 [scrA] is linked to Sucrose 6-phosphate (relation type not given).
IY59_12585 [crr] is linked to Arbutin 6-phosphate/Salicin 6-phosphate/6-Phospho-beta-D-glucosyl-(1,4)-D-glucose (relation type not given).
IY59_12585 [crr] is linked to N-Acetylmuramic acid 6-phosphate (relation type not given).
The complex of IY59_22260 [treB] + IY59_12585 [crr] is linked to alpha,alpha'-Trehalose 6-phosphate (relation type not given).
The complex of IY59_18980 [dgaB] + IY59_18985 [dgaA] + IY59_18970 [dgaD] + IY59_18975 [dgaC] is linked to D-Glucosaminate-6-phosphate (relation type not given).
The complex of IY59_07640 [gatB]/IY59_16355 [gatB] + IY59_07635 [gatC]/IY59_16360 [gatC] + IY59_07625 [gatA]/IY59_16350 [gatA] is linked to Galactitol 1-phosphate (relation type not given).
The complex of srlE + IY59_14185 [srlB] + srlA is linked to Sorbitol 6-phosphate (relation type not given).
IY59_18550 [mtlA] is linked to D-Mannitol 1-phosphate (relation type not given).
The complex of IY59_04365 [ulaA]/IY59_12080 [ulaA]/IY59_21990 [ulaA] + IY59_12090 [ulaC]/IY59_22000 [ulaC] + IY59_04370 [ulaB]/IY59_12085 [ulaB]/IY59_21995 [ulaB] is linked to L-Ascorbate 6-phosphate (relation type not given).
The complex of IY59_09160 [celB] + IY59_09165 [celA] + IY59_09155 [celC] is linked to N,N'-Diacetylchitobiose 6'-phosphate/6-Phospho-beta-D-glucosyl-(1,4)-D-glucose (relation type not given).
IY59_12580 [ptsI] activates IY59_11420 [fruB]/IY59_12575 [ptsH] by phosphorylation.
IY59_11420 [fruB]/IY59_12575 [ptsH] activates IY59_11410 [fruA] by phosphorylation.
D-Glucose is linked to the complex of IY59_12585 [crr] + IY59_09815 [ptsG] (relation type not given).
D-Mannose is linked to the complex of IY59_06360 [manZ] + IY59_06365 [manY] + IY59_06370 [manX] (relation type not given).
fruK is linked to beta-D-Fructose 1,6-bisphosphate (relation type not given).
N-Acetyl-D-glucosamine is linked to IY59_03395 [nagE] (relation type not given).
Maltose/D-Glucose is linked to IY59_12585 [crr] (relation type not given).
Fructoselysine/Glucoselysine is linked to the complex of IY59_22795 [gfrD] + IY59_22790 [gfrC] + IY59_22785 [gfrB] + IY59_22780 [gfrA] (relation type not given).
IY59_15060 [ptsP] activates IY59_16685 [ptsO] by phosphorylation.
IY59_16685 [ptsO] activates IY59_16675 [ptsN] by phosphorylation.
Sucrose is linked to IY59_13270 [scrA] (relation type not given).
Arbutin/Salicin/Cellobiose is linked to IY59_12585 [crr] (relation type not given).
Nitrogen is linked to IY59_16675 [ptsN] (relation type not given).
alpha,alpha-Trehalose is linked to the complex of IY59_22260 [treB] + IY59_12585 [crr] (relation type not given).
N-Acetylmuramate is linked to IY59_12585 [crr] (relation type not given).
D-Sorbitol is linked to the complex of srlE + IY59_14185 [srlB] + srlA (relation type not given).
Galactitol is linked to the complex of IY59_07640 [gatB]/IY59_16355 [gatB] + IY59_07635 [gatC]/IY59_16360 [gatC] + IY59_07625 [gatA]/IY59_16350 [gatA] (relation type not given).
2-Amino-2-deoxy-D-gluconate is linked to the complex of IY59_18980 [dgaB] + IY59_18985 [dgaA] + IY59_18970 [dgaD] + IY59_18975 [dgaC] (relation type not given).
Mannitol is linked to IY59_18550 [mtlA] (relation type not given).
Ascorbate is linked to the complex of IY59_04365 [ulaA]/IY59_12080 [ulaA]/IY59_21990 [ulaA] + IY59_12090 [ulaC]/IY59_22000 [ulaC] + IY59_04370 [ulaB]/IY59_12085 [ulaB]/IY59_21995 [ulaB] (relation type not given).
Cellobiose/Chitobiose is linked to the complex of IY59_09160 [celB] + IY59_09165 [celA] + IY59_09155 [celC] (relation type not given).

[Genes]
fruK (IY59_11415): 1-phosphofructokinase [K00882; EC 2.7.1.56]
IY59_09155: PTS system N,N'-diacetylchitobiose-specific transporter subunit IIA [K02759; EC 2.7.1.196, 2.7.1.205]
IY59_09165: PTS system N,N'-diacetylchitobiose-specific transporter subunit IIB [K02760; EC 2.7.1.196, 2.7.1.205]
IY59_09160: PTS system N [K02761]
IY59_11410: PTS system fructose-specific transporter subunits IIBC [K02770; EC 2.7.1.202]
IY59_07625: PTS sugar transporter subunit IIA [K02773; EC 2.7.1.200]
IY59_16350: PTS system galactitol-specific transporter subunit IIA [K02773; EC 2.7.1.200]
IY59_07640: PTS sugar transporter subunit IIB [K02774; EC 2.7.1.200]
IY59_16355: PTS system galactitol-specific transporter subunit IIB [K02774; EC 2.7.1.200]
IY59_07635: permase [K02775]
IY59_16360: PTS galactitol transporter subunit IIC [K02775]
IY59_12585: PTS system glucose-specific transporter subunit IIA [K02777; EC 2.7.1.-]
IY59_09815: PTS glucose-specific subunit IIBC [K02779; EC 2.7.1.199]
IY59_14185: PTS system glucitol/sorbitol-specific transporter subunit IIA [K02781; EC 2.7.1.198]
srlE (IY59_14180): PTS system glucitol/sorbitol-specific transporter subunit IIB [K02782; EC 2.7.1.198]
srlA (IY59_14175): PTS system glucitol/sorbitol-specific transporter subunit IIC [K02783]
IY59_12575: PTS sugar transporter [K02784]
IY59_06370: PTS mannose transporter subunit IIAB [K02794; EC 2.7.1.191]
IY59_06365: PTS mannose transporter subunit IIC [K02795]
IY59_06360: PTS mannose transporter subunit IID [K02796]
IY59_18550: PTS system mannitol-specific transporter subunit IICBA [K02800; EC 2.7.1.197]
IY59_03395: PTS N-acetyl glucosamine transporter subunits IIABC [K02804; EC 2.7.1.193]
IY59_16675: PTS system nitrogen regulatory protein IIA(Ntr) [K02806; EC 2.7.1.-]
IY59_13270: PTS sugar transporter subunit IIC [K02810; EC 2.7.1.211]
IY59_22260: PTS system trehalose(maltose)-specific transporter subunits IIBC [K02819; EC 2.7.1.201]
IY59_12090: PTS ascorbate transporter subunit IIA [K02821; EC 2.7.1.194]
IY59_22000: PTS ascorbate-specific transporter subunit IIA [K02821; EC 2.7.1.194]
IY59_04370: PTS sugar transporter IIB [K02822; EC 2.7.1.194]
IY59_12085: PTS mannitol transporter subunit IIB [K02822; EC 2.7.1.194]
IY59_21995: PTS system L-ascorbate-specific transporter subunit IIB [K02822; EC 2.7.1.194]
IY59_04365: PTS ascorbate transporter subunit IIC [K03475]
IY59_12080: PTS ascorbate transporter subunit IIC [K03475]
IY59_21990: PTS ascorbate transporter subunit IIC [K03475]
IY59_12580: phosphoenolpyruvate-protein phosphotransferase [K08483; EC 2.7.3.9]
IY59_15060: phosphoenolpyruvate-protein phosphotransferase [K08484; EC 2.7.3.9]
IY59_16685: phosphohistidinoprotein-hexose phosphotransferase [K08485]
IY59_11420: bifunctional PTS system fructose-specific transporter subunit IIA/HPr protein [K11183; EC 2.7.1.202]
IY59_18985: PTS fructose transporter subunit IIA [K17464; EC 2.7.1.203]
IY59_18980: PTS sugar transporter [K17465; EC 2.7.1.203]
IY59_18975: PTS sorbose transporter subunit IIC [K17466]
IY59_18970: PTS fructose transporter subunit IID [K17467]
IY59_22780: PTS sugar transporter [K19506; EC 2.7.1.-]
IY59_22785: PTS sugar transporter [K19507; EC 2.7.1.-]
IY59_22790: PTS sugar transporter [K19508]
IY59_22795: PTS mannose transporter subunit IID [K19509]

This pathway is Phosphotransferase system (PTS) - Salmonella enterica subsp. enterica serovar Enteritidis OLF-SE1-1019-1.
KEGG pathway senl02060
Class: Environmental Information Processing > Membrane transport

The phosphoenolpyruvate (PEP)-dependent phosphotransferase system (PTS) is a major mechanism used by bacteria for uptake of carbohydrates, particularly hexoses, hexitols, and disaccharides, where the source of energy is from PEP. The PTS consists of two general components, enzyme I (EI) and histidine phosphocarrier protein (HPr), and of membrane-bound sugar specific permeases (enzymes II). Each enzyme II (EII) complex consists of one or two hydrophobic integral membrane domains (domains C and D) and two hydrophilic domains (domains A and B). EII complexes may exist as distinct proteins or as a single multidomain protein. The PTS catalyzes the uptake of carbohydrates and their conversion into their respective phosphoesters during transport. There are four successive phosphoryl transfers in the PTS. Initial autophosphorylation of EI, using PEP as a substrate, is followed by transfer of the phosphoryl group from EI to HPr. EIIA catalyzes the self-phosphoryl transfer from HPr after which the phosphoryl group is transferred to histidine or cysteine residues of EIIB. The sugar is transported through the membrane-bound EIIC and is phosphorylated by the appropriate sugar-specific EIIB.
